AGORA 1.03 Citrobacter koseri ATCC BAA-895: Fatty acid synthesis
Organism: Citrobacter koseri ATCC BAA-895
135 reactions and 14 genes.

1. 2-methylpropionyl-ACPmalonyl-[acyl-carrier-protein] C-acyltransferase (decarboxylating) (3OAS2M3)
   2-methylpropionyl-ACP,isobutyryl-ACP + H+ + Malonyl-[acyl-carrier protein] => 4-methyl-3-oxo-pentanoyl-ACP + acyl carrier protein + CO2  (cytosol)
   Genes: 6666666.58943.peg.1693 and 6666666.58943.peg.1689

2. 4-methyl-3-oxo-pentanoyl-ACPNADP+ oxidoreductase (3OAR4M5)
   4-methyl-3-oxo-pentanoyl-ACP + H+ + NADPH <=> 4-methyl-3-hydroxy-pentanoyl-ACP + NADP+  (cytosol)
   Genes: 6666666.58943.peg.1691 or 6666666.58943.peg.745 or 6666666.58943.peg.316 or 6666666.58943.peg.3221

3. 4-methyl-3-hydroxy-pentanoyl-ACP hydro-lyase (3HAD4M5)
   4-methyl-3-hydroxy-pentanoyl-ACP => 4-methyl-trans-pent-2-enoyl-ACP + H2O  (cytosol)
   Genes: 6666666.58943.peg.2744

4. 4-methyl-trans-pent-2-enoyl-ACPNAD+ oxidoreductase (A-specific) (EAR4M5x)
   4-methyl-trans-pent-2-enoyl-ACP + H+ + NADH => 4-methyl-pentanoyl-ACP + NAD+  (cytosol)
   Genes: 6666666.58943.peg.1195

5. 4-methyl-pentanoyl-ACPmalonyl-[acyl-carrier-protein] C-acyltransferase (decarboxylating) (3OAS4M5)
   4-methyl-pentanoyl-ACP + H+ + Malonyl-[acyl-carrier protein] => 6-methyl-3-oxo-heptanoyl-ACP + acyl carrier protein + CO2  (cytosol)
   Genes: 6666666.58943.peg.1693 and 6666666.58943.peg.1689

6. 6-methyl-3-oxo-heptanoyl-ACPNADP+ oxidoreductase (3OAR6M7)
   6-methyl-3-oxo-heptanoyl-ACP + H+ + NADPH <=> 6-methyl-3-hydroxy-heptanoyl-ACP + NADP+  (cytosol)
   Genes: 6666666.58943.peg.1691 or 6666666.58943.peg.745 or 6666666.58943.peg.316 or 6666666.58943.peg.3221

7. 6-methyl-3-hydroxy-heptanoyl-ACP hydro-lyase (3HAD6M7)
   6-methyl-3-hydroxy-heptanoyl-ACP => 6-methyl-trans-hept-2-enoyl-ACP + H2O  (cytosol)
   Genes: 6666666.58943.peg.2744

8. 6-methyl-trans-hept-2-enoyl-ACPNAD+ oxidoreductase (A-specific) (EAR6M7x)
   6-methyl-trans-hept-2-enoyl-ACP + H+ + NADH => 6-methyl-heptanoyl-ACP + NAD+  (cytosol)
   Genes: 6666666.58943.peg.1195

9. 6-methyl-heptanoyl-ACPmalonyl-[acyl-carrier-protein] C-acyltransferase (decarboxylating) (3OAS6M7)
   6-methyl-heptanoyl-ACP + H+ + Malonyl-[acyl-carrier protein] => 8-methyl-3-oxo-nonanoyl-ACP + acyl carrier protein + CO2  (cytosol)
   Genes: 6666666.58943.peg.1693 and 6666666.58943.peg.1689

10. 8-methyl-3-oxo-nonanoyl-ACPNADP+ oxidoreductase (3OAR8M9)
   8-methyl-3-oxo-nonanoyl-ACP + H+ + NADPH <=> 8-methyl-3-hydroxy-nonanoyl-ACP + NADP+  (cytosol)
   Genes: 6666666.58943.peg.1691 or 6666666.58943.peg.745 or 6666666.58943.peg.316 or 6666666.58943.peg.3221

11. 8-methyl-3-hydroxy-nonanoyl-ACP hydro-lyase (3HAD8M9)
   8-methyl-3-hydroxy-nonanoyl-ACP => 8-methyl-trans-non-2-enoyl-ACP + H2O  (cytosol)
   Genes: 6666666.58943.peg.2744

12. 8-methyl-trans-non-2-enoyl-ACPNAD+ oxidoreductase (A-specific) (EAR8M9x)
   8-methyl-trans-non-2-enoyl-ACP + H+ + NADH => 8-methyl-nonanoyl-ACP + NAD+  (cytosol)
   Genes: 6666666.58943.peg.1195

13. 8-methyl-nonanoyl-ACPmalonyl-[acyl-carrier-protein] C-acyltransferase (decarboxylating) (3OAS8M9)
   8-methyl-nonanoyl-ACP + H+ + Malonyl-[acyl-carrier protein] => 10-methyl-3-oxo-undecanoyl-ACP + acyl carrier protein + CO2  (cytosol)
   Genes: 6666666.58943.peg.1693 and 6666666.58943.peg.1689

14. 10-methyl-3-oxo-undecanoyl-ACPNADP+ oxidoreductase (3OAR10M11)
   10-methyl-3-oxo-undecanoyl-ACP + H+ + NADPH <=> 10-methyl-3-hydroxy-undecanoyl-ACP + NADP+  (cytosol)
   Genes: 6666666.58943.peg.1691 or 6666666.58943.peg.745 or 6666666.58943.peg.316 or 6666666.58943.peg.3221

15. 10-methyl-3-hydroxy-undecanoyl-ACP hydro-lyase (3HAD10M11)
   10-methyl-3-hydroxy-undecanoyl-ACP => 10-methyl-trans-undec-2-enoyl-ACP + H2O  (cytosol)
   Genes: 6666666.58943.peg.2744

16. 10-methyl-trans-undec-2-enoyl-ACPNAD+ oxidoreductase (A-specific) (EAR10M11x)
   10-methyl-trans-undec-2-enoyl-ACP + H+ + NADH => 10-methyl-undecanoyl-ACP + NAD+  (cytosol)
   Genes: 6666666.58943.peg.1195

17. 10-methyl-undecanoyl-ACPmalonyl-[acyl-carrier-protein] C-acyltransferase (decarboxylating) (3OAS10M11)
   10-methyl-undecanoyl-ACP + H+ + Malonyl-[acyl-carrier protein] => 12-methyl-3-oxo-tridecanoyl-ACP + acyl carrier protein + CO2  (cytosol)
   Genes: 6666666.58943.peg.1693 and 6666666.58943.peg.1689

18. 12-methyl-3-oxo-tridecanoyl-ACPNADP+ oxidoreductase (3OAR12M13)
   12-methyl-3-oxo-tridecanoyl-ACP + H+ + NADPH <=> 12-methyl-3-hydroxy-tridecanoyl-ACP + NADP+  (cytosol)
   Genes: 6666666.58943.peg.1691 or 6666666.58943.peg.745 or 6666666.58943.peg.316 or 6666666.58943.peg.3221

19. 12-methyl-3-hydroxy-tridecanoyl-ACP hydro-lyase (3HAD12M13)
   12-methyl-3-hydroxy-tridecanoyl-ACP => 12-methyl-trans-tridec-2-enoyl-ACP + H2O  (cytosol)
   Genes: 6666666.58943.peg.2744

20. 12-methyl-trans-tridec-2-enoyl-ACPNAD+ oxidoreductase (A-specific) (EAR12M13x)
   12-methyl-trans-tridec-2-enoyl-ACP + H+ + NADH => 12-methyl-tridecanoyl-ACP + NAD+  (cytosol)
   Genes: 6666666.58943.peg.1195

21. 12-methyl-tridecanoyl-ACPmalonyl-[acyl-carrier-protein] C-acyltransferase (decarboxylating) (3OAS12M13)
   12-methyl-tridecanoyl-ACP + H+ + Malonyl-[acyl-carrier protein] => 14-methyl-3-oxo-pentadecanoyl-ACP + acyl carrier protein + CO2  (cytosol)
   Genes: 6666666.58943.peg.1693 and 6666666.58943.peg.1689

22. 14-methyl-3-oxo-pentadecanoyl-ACPNADP+ oxidoreductase (3OAR14M15)
   14-methyl-3-oxo-pentadecanoyl-ACP + H+ + NADPH <=> 14-methyl-3-hydroxy-pentadecanoyl-ACP + NADP+  (cytosol)
   Genes: 6666666.58943.peg.1691 or 6666666.58943.peg.745 or 6666666.58943.peg.316 or 6666666.58943.peg.3221

23. 14-methyl-3-hydroxy-pentadecanoyl-ACP hydro-lyase (3HAD14M15)
   14-methyl-3-hydroxy-pentadecanoyl-ACP => 14-methyl-trans-pentadec-2-enoyl-ACP + H2O  (cytosol)
   Genes: 6666666.58943.peg.2744

24. 14-methyl-trans-pentadec-2-enoyl-ACPNAD+ oxidoreductase (A-specific) (EAR14M15x)
   14-methyl-trans-pentadec-2-enoyl-ACP + H+ + NADH => 14-methyl-pentadecanoyl-ACP + NAD+  (cytosol)
   Genes: 6666666.58943.peg.1195

25. acyl-[acyl-carrier-protein] synthetase  (n-C12:0) (AACPS7), EC 6.2.1.
   acyl carrier protein + ATP + laurate => AMP + Dodecanoyl-ACP (n-C12:0ACP) + Diphosphate  (cytosol)

26. 3-oxoacyl-[acyl-carrier-protein] synthase (n-C14:0) (3OAS140), EC 2.3.1.86
   Dodecanoyl-ACP (n-C12:0ACP) + H+ + Malonyl-[acyl-carrier protein] => 3-Oxotetradecanoyl-[acyl-carrier protein] + acyl carrier protein + CO2  (cytosol)
   Genes: (6666666.58943.peg.1693 and 6666666.58943.peg.1689) or 6666666.58943.peg.397

27. 3-oxoacyl-[acyl-carrier-protein] reductase (n-C14:0) (3OAR140), EC 1.1.1.100, 2.3.1.-, 2.3.1.85
   3-Oxotetradecanoyl-[acyl-carrier protein] + H+ + NADPH <=> (R)-3-Hydroxytetradecanoyl-[acyl-carrier protein] + NADP+  (cytosol)
   Genes: 6666666.58943.peg.1691 or 6666666.58943.peg.745 or 6666666.58943.peg.316 or 6666666.58943.peg.3221

28. 3-hydroxyacyl-[acyl-carrier-protein] dehydratase (n-C14:0) (3HAD140), EC 2.3.1.-, 2.3.1.85, 2.3.1.86
   (R)-3-Hydroxytetradecanoyl-[acyl-carrier protein] => H2O + trans-Tetradec-2-enoyl-[acyl-carrier protein]  (cytosol)
   Genes: 6666666.58943.peg.2744 or 6666666.58943.peg.1819

29. enoyl-[acyl-carrier-protein] reductase (NADH) (n-C14:0) (EAR140x), EC 2.3.1.-
   H+ + NADH + trans-Tetradec-2-enoyl-[acyl-carrier protein] => Myristoyl-ACP (n-C14:0ACP) + NAD+  (cytosol)
   Genes: 6666666.58943.peg.1195

30. 3-oxoacyl-[acyl-carrier-protein] synthase (n-C16:0) (3OAS160), EC 2.3.1.86
   H+ + Malonyl-[acyl-carrier protein] + Myristoyl-ACP (n-C14:0ACP) => 3-Oxohexadecanoyl-[acyl-carrier protein] + acyl carrier protein + CO2  (cytosol)
   Genes: (6666666.58943.peg.1693 and 6666666.58943.peg.1689) or 6666666.58943.peg.397

31. 3-oxoacyl-[acyl-carrier-protein] reductase (n-C16:0) (3OAR160), EC 1.1.1.100, 2.3.1.-, 2.3.1.85
   3-Oxohexadecanoyl-[acyl-carrier protein] + H+ + NADPH <=> R-3-hydroxypalmitoyl-[acyl-carrier protein] + NADP+  (cytosol)
   Genes: 6666666.58943.peg.1691 or 6666666.58943.peg.745 or 6666666.58943.peg.316 or 6666666.58943.peg.3221

32. 3-hydroxyacyl-[acyl-carrier-protein] dehydratase (n-C16:0) (3HAD160), EC 2.3.1.-, 2.3.1.85, 2.3.1.86
   R-3-hydroxypalmitoyl-[acyl-carrier protein] => H2O + trans-Hexadec-2-enoyl-[acyl-carrier protein]  (cytosol)
   Genes: 6666666.58943.peg.1819 or 6666666.58943.peg.2744

33. enoyl-[acyl-carrier-protein] reductase (NADH) (n-C16:0) (EAR160x), EC 1.3.1.9
   H+ + NADH + trans-Hexadec-2-enoyl-[acyl-carrier protein] => NAD+ + Palmitoyl-ACP (n-C16:0ACP)  (cytosol)
   Genes: 6666666.58943.peg.1195

34. 3-oxoacyl-[acyl-carrier-protein] synthase (n-C18:0) (3OAS180), EC 2.3.1.41
   H+ + Malonyl-[acyl-carrier protein] + Palmitoyl-ACP (n-C16:0ACP) => 3-Oxooctadecanoyl-[acyl-carrier protein] + acyl carrier protein + CO2  (cytosol)
   Genes: 6666666.58943.peg.1693 and 6666666.58943.peg.1689

35. 3-oxoacyl-[acyl-carrier-protein] reductase (n-C18:0) (3OAR180), EC 1.1.1.100
   3-Oxooctadecanoyl-[acyl-carrier protein] + H+ + NADPH <=> (R)-3-Hydroxyoctadecanoyl-[acyl-carrier protein] + NADP+  (cytosol)
   Genes: 6666666.58943.peg.1691 or 6666666.58943.peg.745 or 6666666.58943.peg.316 or 6666666.58943.peg.3221

36. 3-hydroxyacyl-[acyl-carrier-protein] dehydratase (n-C18:0) (3HAD180), EC 2.3.1.-, 4.2.1.-, 4.2.1.61
   (R)-3-Hydroxyoctadecanoyl-[acyl-carrier protein] => H2O + trans-octadec-2-enoyl-[acyl-carrier protein]  (cytosol)
   Genes: 6666666.58943.peg.2744

37. enoyl-[acyl-carrier-protein] reductase (NADH) (n-C18:0) (EAR180x), EC 1.3.1.9
   H+ + NADH + trans-octadec-2-enoyl-[acyl-carrier protein] => NAD+ + Octadecanoyl-ACP (n-C18:0ACP)  (cytosol)
   Genes: 6666666.58943.peg.1195

38. 3-hydroxy-palmetoyl-ACP synthesis (KAS_HP)
   2 H+ + Malonyl-[acyl-carrier protein] + Myristoyl-ACP (n-C14:0ACP) + NADPH => R-3-hydroxypalmitoyl-[acyl-carrier protein] + acyl carrier protein + CO2 + NADP+  (cytosol)

39. 3-methylbutanoyl-ACPmalonyl-[acyl-carrier-protein] C-acyltransferase (decarboxylating) (3OAS3M4)
   3-methylbutanoyl-ACP,isovaleryl-ACP + H+ + Malonyl-[acyl-carrier protein] => 5-methyl-3-oxo-hexanoyl-ACP + acyl carrier protein + CO2  (cytosol)
   Genes: 6666666.58943.peg.1693 and 6666666.58943.peg.1689

40. 5-methyl-3-oxo-hexanoyl-ACPNADP+ oxidoreductase (3OAR5M6)
   5-methyl-3-oxo-hexanoyl-ACP + H+ + NADPH <=> 5-methyl-3-hydroxy-hexanoyl-ACP + NADP+  (cytosol)
   Genes: 6666666.58943.peg.1691 or 6666666.58943.peg.745 or 6666666.58943.peg.316 or 6666666.58943.peg.3221

41. 5-methyl-3-hydroxy-hexanoyl-ACP hydro-lyase (3HAD5M6)
   5-methyl-3-hydroxy-hexanoyl-ACP => 5-methyl-trans-hex-2-enoyl-ACP + H2O  (cytosol)
   Genes: 6666666.58943.peg.2744

42. 5-methyl-trans-hex-2-enoyl-ACPNAD+ oxidoreductase (A-specific) (EAR5M6x)
   5-methyl-trans-hex-2-enoyl-ACP + H+ + NADH => 5-methyl-hexanoyl-ACP + NAD+  (cytosol)
   Genes: 6666666.58943.peg.1195

43. 5-methyl-hexanoyl-ACPmalonyl-[acyl-carrier-protein] C-acyltransferase (decarboxylating) (3OAS5M6)
   5-methyl-hexanoyl-ACP + H+ + Malonyl-[acyl-carrier protein] => 7-methyl-3-oxo-octanoyl-ACP + acyl carrier protein + CO2  (cytosol)
   Genes: 6666666.58943.peg.1693 and 6666666.58943.peg.1689

44. 7-methyl-3-oxo-octanoyl-ACPNADP+ oxidoreductase (3OAR7M8)
   7-methyl-3-oxo-octanoyl-ACP + H+ + NADPH <=> 7-methyl-3-hydroxy-octanoyl-ACP + NADP+  (cytosol)
   Genes: 6666666.58943.peg.1691 or 6666666.58943.peg.745 or 6666666.58943.peg.316 or 6666666.58943.peg.3221

45. 7-methyl-3-hydroxy-octanoyl-ACP hydro-lyase (3HAD7M8)
   7-methyl-3-hydroxy-octanoyl-ACP => 7-methyl-trans-oct-2-enoyl-ACP + H2O  (cytosol)
   Genes: 6666666.58943.peg.2744

46. 7-methyl-trans-oct-2-enoyl-ACPNAD+ oxidoreductase (A-specific) (EAR7M8x)
   7-methyl-trans-oct-2-enoyl-ACP + H+ + NADH => 7-methyl-octanoyl-ACP + NAD+  (cytosol)
   Genes: 6666666.58943.peg.1195

47. 7-methyl-octanoyl-ACPmalonyl-[acyl-carrier-protein] C-acyltransferase (decarboxylating) (3OAS7M8)
   7-methyl-octanoyl-ACP + H+ + Malonyl-[acyl-carrier protein] => 9-methyl-3-oxo-decanoyl-ACP + acyl carrier protein + CO2  (cytosol)
   Genes: 6666666.58943.peg.1693 and 6666666.58943.peg.1689

48. 9-methyl-3-oxo-decanoyl-ACPNADP+ oxidoreductase (3OAR9M10)
   9-methyl-3-oxo-decanoyl-ACP + H+ + NADPH <=> 9-methyl-3-hydroxy-decanoyl-ACP + NADP+  (cytosol)
   Genes: 6666666.58943.peg.1691 or 6666666.58943.peg.745 or 6666666.58943.peg.316 or 6666666.58943.peg.3221

49. 9-methyl-3-hydroxy-decanoyl-ACP hydro-lyase (3HAD9M10)
   9-methyl-3-hydroxy-decanoyl-ACP => 9-methyl-trans-dec-2-enoyl-ACP + H2O  (cytosol)
   Genes: 6666666.58943.peg.2744

50. 9-methyl-trans-dec-2-enoyl-ACPNAD+ oxidoreductase (A-specific) (EAR9M10x)
   9-methyl-trans-dec-2-enoyl-ACP + H+ + NADH => 9-methyl-decanoyl-ACP + NAD+  (cytosol)
   Genes: 6666666.58943.peg.1195

51. 9-methyl-decanoyl-ACPmalonyl-[acyl-carrier-protein] C-acyltransferase (decarboxylating) (3OAS9M10)
   9-methyl-decanoyl-ACP + H+ + Malonyl-[acyl-carrier protein] => 11-methyl-3-oxo-dodecanoyl-ACP + acyl carrier protein + CO2  (cytosol)
   Genes: 6666666.58943.peg.1693 and 6666666.58943.peg.1689

52. 11-methyl-3-oxo-dodecanoyl-ACPNADP+ oxidoreductase (3OAR11M12)
   11-methyl-3-oxo-dodecanoyl-ACP + H+ + NADPH <=> 11-methyl-3-hydroxy-dodecanoyl-ACP + NADP+  (cytosol)
   Genes: 6666666.58943.peg.1691 or 6666666.58943.peg.745 or 6666666.58943.peg.316 or 6666666.58943.peg.3221

53. 11-methyl-3-hydroxy-dodecanoyl-ACP hydro-lyase (3HAD11M12)
   11-methyl-3-hydroxy-dodecanoyl-ACP => 11-methyl-trans-dodec-2-enoyl-ACP + H2O  (cytosol)
   Genes: 6666666.58943.peg.2744

54. 11-methyl-trans-dodec-2-enoyl-ACPNAD+ oxidoreductase (A-specific) (EAR11M12x)
   11-methyl-trans-dodec-2-enoyl-ACP + H+ + NADH => 11-methyl-dodecanoyl-ACP + NAD+  (cytosol)
   Genes: 6666666.58943.peg.1195

55. 11-methyl-dodecanoyl-ACPmalonyl-[acyl-carrier-protein] C-acyltransferase (decarboxylating) (3OAS11M12)
   11-methyl-dodecanoyl-ACP + H+ + Malonyl-[acyl-carrier protein] => 13-methyl-3-oxo-tetra-decanoyl-ACP + acyl carrier protein + CO2  (cytosol)
   Genes: 6666666.58943.peg.1693 and 6666666.58943.peg.1689

56. 13-methyl-3-oxo-tetra-decanoyl-ACPNADP+ oxidoreductase (3OAR13M14)
   13-methyl-3-oxo-tetra-decanoyl-ACP + H+ + NADPH <=> 13-methyl-3-hydroxy-tetra-decanoyl-ACP + NADP+  (cytosol)
   Genes: 6666666.58943.peg.1691 or 6666666.58943.peg.745 or 6666666.58943.peg.316 or 6666666.58943.peg.3221

57. 13-methyl-3-hydroxy-tetra-decanoyl-ACP hydro-lyase (3HAD13M14)
   13-methyl-3-hydroxy-tetra-decanoyl-ACP => 13-methyl-trans-tetra-dec-2-enoyl-ACP + H2O  (cytosol)
   Genes: 6666666.58943.peg.2744

58. 13-methyl-trans-tetra-dec-2-enoyl-ACPNAD+ oxidoreductase (A-specific) (EAR13M14x)
   13-methyl-trans-tetra-dec-2-enoyl-ACP + H+ + NADH => 13-methyl-tetra-decanoyl-ACP + NAD+  (cytosol)
   Genes: 6666666.58943.peg.1195

59. 13-methyl-tetra-decanoyl-ACPmalonyl-[acyl-carrier-protein] C-acyltransferase (decarboxylating) (3OAS13M14)
   13-methyl-tetra-decanoyl-ACP + H+ + Malonyl-[acyl-carrier protein] => 15-methyl-3-oxo-hexa-decanoyl-ACP + acyl carrier protein + CO2  (cytosol)
   Genes: 6666666.58943.peg.1693 and 6666666.58943.peg.1689

60. 15-methyl-3-oxo-hexa-decanoyl-ACPNADP+ oxidoreductase (3OAR15M16)
   15-methyl-3-oxo-hexa-decanoyl-ACP + H+ + NADPH <=> 15-methyl-3-hydroxy-hexa-decanoyl-ACP + NADP+  (cytosol)
   Genes: 6666666.58943.peg.1691 or 6666666.58943.peg.745 or 6666666.58943.peg.316 or 6666666.58943.peg.3221

61. 15-methyl-3-hydroxy-hexa-decanoyl-ACP hydro-lyase (3HAD15M16)
   15-methyl-3-hydroxy-hexa-decanoyl-ACP => 15-methyl-trans-hexa-dec-2-enoyl-ACP + H2O  (cytosol)
   Genes: 6666666.58943.peg.2744

62. 15-methyl-trans-hexa-dec-2-enoyl-ACPNAD+ oxidoreductase (A-specific) (EAR15M16x)
   15-methyl-trans-hexa-dec-2-enoyl-ACP + H+ + NADH => 15-methyl-hexa-decanoyl-ACP + NAD+  (cytosol)
   Genes: 6666666.58943.peg.1195

63. 4-methyl-3-oxo-hexanoyl-ACPmalonyl-[acyl-carrier-protein] C-acyltransferase (decarboxylating) (3OAS4M3O6)
   2-methylbutanoyl-ACP,2-methylbutyryl-ACP + H+ + Malonyl-[acyl-carrier protein] => 4-methyl-3-oxo-hexanoyl-ACP + acyl carrier protein + CO2  (cytosol)
   Genes: 6666666.58943.peg.1693 and 6666666.58943.peg.1689

64. 4-methyl-3-oxo-hexanoyl-ACPNADP+ oxidoreductase (3OAR4M6)
   4-methyl-3-oxo-hexanoyl-ACP + H+ + NADPH <=> 4-methyl-3-hydroxy-hexanoyl-ACP + NADP+  (cytosol)
   Genes: 6666666.58943.peg.1691 or 6666666.58943.peg.745 or 6666666.58943.peg.316 or 6666666.58943.peg.3221

65. 4-methyl-3-hydroxy-hexanoyl-ACP hydro-lyase (3HAD4M6)
   4-methyl-3-hydroxy-hexanoyl-ACP => 4-methyl-trans-hex-2-enoyl-ACP + H2O  (cytosol)
   Genes: 6666666.58943.peg.2744

66. 4-methyl-trans-hex-2-enoyl-ACPNAD+ oxidoreductase (A-specific) (EAR4M6x)
   4-methyl-trans-hex-2-enoyl-ACP + H+ + NADH => 4-methyl-hexanoyl-ACP + NAD+  (cytosol)
   Genes: 6666666.58943.peg.1195

67. 4-methyl-hexanoyl-ACPmalonyl-[acyl-carrier-protein] C-acyltransferase (decarboxylating) (3OAS4M6)
   4-methyl-hexanoyl-ACP + H+ + Malonyl-[acyl-carrier protein] => 6-methyl-3-oxo-octanoyl-ACP + acyl carrier protein + CO2  (cytosol)
   Genes: 6666666.58943.peg.1693 and 6666666.58943.peg.1689

68. 6-methyl-3-oxo-octanoyl-ACPNADP+ oxidoreductase (3OAR6M8)
   6-methyl-3-oxo-octanoyl-ACP + H+ + NADPH <=> 6-methyl-3-hydroxy-octanoyl-ACP + NADP+  (cytosol)
   Genes: 6666666.58943.peg.1691 or 6666666.58943.peg.745 or 6666666.58943.peg.316 or 6666666.58943.peg.3221

69. 6-methyl-3-hydroxy-octanoyl-ACP hydro-lyase (3HAD6M8)
   6-methyl-3-hydroxy-octanoyl-ACP => 6-methyl-trans-oct-2-enoyl-ACP + H2O  (cytosol)
   Genes: 6666666.58943.peg.2744

70. 6-methyl-trans-oct-2-enoyl-ACPNAD+ oxidoreductase (A-specific) (EAR6M8x)
   6-methyl-trans-oct-2-enoyl-ACP + H+ + NADH => 6-methyl-octanoyl-ACP + NAD+  (cytosol)
   Genes: 6666666.58943.peg.1195

71. 6-methyl-octanoyl-ACPmalonyl-[acyl-carrier-protein] C-acyltransferase (decarboxylating) (3OAS6M8)
   6-methyl-octanoyl-ACP + H+ + Malonyl-[acyl-carrier protein] => 8-methyl-3-oxo-decanoyl-ACP + acyl carrier protein + CO2  (cytosol)
   Genes: 6666666.58943.peg.1693 and 6666666.58943.peg.1689

72. 8-methyl-3-oxo-decanoyl-ACPNADP+ oxidoreductase (3OAR8M10)
   8-methyl-3-oxo-decanoyl-ACP + H+ + NADPH <=> 8-methyl-3-hydroxy-decanoyl-ACP + NADP+  (cytosol)
   Genes: 6666666.58943.peg.1691 or 6666666.58943.peg.745 or 6666666.58943.peg.316 or 6666666.58943.peg.3221

73. 8-methyl-3-hydroxy-decanoyl-ACP hydro-lyase (3HAD8M10)
   8-methyl-3-hydroxy-decanoyl-ACP => 8-methyl-trans-dec-2-enoyl-ACP + H2O  (cytosol)
   Genes: 6666666.58943.peg.2744

74. 8-methyl-trans-dec-2-enoyl-ACPNAD+ oxidoreductase (A-specific) (EAR8M10x)
   8-methyl-trans-dec-2-enoyl-ACP + H+ + NADH => 8-methyl-decanoyl-ACP + NAD+  (cytosol)
   Genes: 6666666.58943.peg.1195

75. 8-methyl-decanoyl-ACPmalonyl-[acyl-carrier-protein] C-acyltransferase (decarboxylating) (3OAS8M10)
   8-methyl-decanoyl-ACP + H+ + Malonyl-[acyl-carrier protein] => 10-methyl-3-oxo-dodecanoyl-ACP + acyl carrier protein + CO2  (cytosol)
   Genes: 6666666.58943.peg.1693 and 6666666.58943.peg.1689

76. 10-methyl-3-oxo-dodecanoyl-ACPNADP+ oxidoreductase (3OAR10M12)
   10-methyl-3-oxo-dodecanoyl-ACP + H+ + NADPH <=> 10-methyl-3-hydroxy-dodecanoyl-ACP + NADP+  (cytosol)
   Genes: 6666666.58943.peg.1691 or 6666666.58943.peg.745 or 6666666.58943.peg.316 or 6666666.58943.peg.3221

77. 10-methyl-3-hydroxy-dodecanoyl-ACP hydro-lyase (3HAD10M12)
   10-methyl-3-hydroxy-dodecanoyl-ACP => 10-methyl-trans-dodec-2-enoyl-ACP + H2O  (cytosol)
   Genes: 6666666.58943.peg.2744

78. 10-methyl-trans-dodec-2-enoyl-ACPNAD+ oxidoreductase (A-specific) (EAR10M12x)
   10-methyl-trans-dodec-2-enoyl-ACP + H+ + NADH => 10-methyl-dodecanoyl-ACP + NAD+  (cytosol)
   Genes: 6666666.58943.peg.1195

79. 10-methyl-dodecanoyl-ACPmalonyl-[acyl-carrier-protein] C-acyltransferase (decarboxylating) (3OAS10M12)
   10-methyl-dodecanoyl-ACP + H+ + Malonyl-[acyl-carrier protein] => 12-methyl-3-oxo-tetra-decanoyl-ACP + acyl carrier protein + CO2  (cytosol)
   Genes: 6666666.58943.peg.1693 and 6666666.58943.peg.1689

80. 12-methyl-3-oxo-tetra-decanoyl-ACPNADP+ oxidoreductase (3OAR12M14)
   12-methyl-3-oxo-tetra-decanoyl-ACP + H+ + NADPH <=> 12-methyl-3-hydroxy-tetra-decanoyl-ACP + NADP+  (cytosol)
   Genes: 6666666.58943.peg.1691 or 6666666.58943.peg.745 or 6666666.58943.peg.316 or 6666666.58943.peg.3221

81. 12-methyl-3-hydroxy-tetra-decanoyl-ACP hydro-lyase (3HAD12M14)
   12-methyl-3-hydroxy-tetra-decanoyl-ACP => 12-methyl-trans-tetra-dec-2-enoyl-ACP + H2O  (cytosol)
   Genes: 6666666.58943.peg.2744

82. 12-methyl-trans-tetra-dec-2-enoyl-ACPNAD+ oxidoreductase (A-specific) (EAR12M14x)
   12-methyl-trans-tetra-dec-2-enoyl-ACP + H+ + NADH => 12-methyl-tetra-decanoyl-ACP + NAD+  (cytosol)
   Genes: 6666666.58943.peg.1195

83. 12-methyl-tetra-decanoyl-ACPmalonyl-[acyl-carrier-protein] C-acyltransferase (decarboxylating) (3OAS12M14)
   12-methyl-tetra-decanoyl-ACP + H+ + Malonyl-[acyl-carrier protein] => 14-methyl-3-oxo-hexa-decanoyl-ACP + acyl carrier protein + CO2  (cytosol)
   Genes: 6666666.58943.peg.1693 and 6666666.58943.peg.1689

84. 14-methyl-3-oxo-hexa-decanoyl-ACPNADP+ oxidoreductase (3OAR14M16)
   14-methyl-3-oxo-hexa-decanoyl-ACP + H+ + NADPH <=> 14-methyl-3-hydroxy-hexa-decanoyl-ACP + NADP+  (cytosol)
   Genes: 6666666.58943.peg.1691 or 6666666.58943.peg.745 or 6666666.58943.peg.316 or 6666666.58943.peg.3221

85. 14-methyl-3-hydroxy-hexa-decanoyl-ACP hydro-lyase (3HAD14M16)
   14-methyl-3-hydroxy-hexa-decanoyl-ACP => 14-methyl-trans-hexa-dec-2-enoyl-ACP + H2O  (cytosol)
   Genes: 6666666.58943.peg.2744

86. 14-methyl-trans-hexa-dec-2-enoyl-ACPNAD+ oxidoreductase (A-specific) (EAR14M16x)
   14-methyl-trans-hexa-dec-2-enoyl-ACP + H+ + NADH => 14-methyl-hexa-decanoyl-ACP + NAD+  (cytosol)
   Genes: 6666666.58943.peg.1195

87. 3-hydroxyacyl-CoA dehydratase (3-hydroxyisobutyryl-CoA) (ECOAH12), EC 4.2.1.17
   2-Methylprop-2-enoyl-CoA + H2O => (S)-3-Hydroxyisobutyryl-CoA  (cytosol)
   Genes: 6666666.58943.peg.386 or 6666666.58943.peg.160

88. 2-Methylprop-2-enoyl-CoA (2-Methylbut-2-enoyl-CoA) (ECOAH9)
   2-methylcrotonoyl-CoA(4-) + H2O <=> (2S,3S)-3-hydroxy-2-methylbutanoyl-CoA(4-)  (cytosol)
   Genes: 6666666.58943.peg.386 or 6666666.58943.peg.160

89. 3-hydroxyacyl-CoA dehydrogenase (2-Methylacetoacetyl-CoA) (HACD9), EC 1.1.1.178, 1.1.1.35
   (2S,3S)-3-hydroxy-2-methylbutanoyl-CoA(4-) + NAD+ <=> 2-methylacetoacetyl-CoA(4-) + H+ + NADH  (cytosol)
   Genes: 6666666.58943.peg.386 or 6666666.58943.peg.160

90. fatty-acid--CoA ligase (tetradecanoate) (FACOAL140)
   ATP + CoA + tetradecanoate (n-C14:0) <=> AMP + Diphosphate + Tetradecanoyl-CoA (n-C14:0CoA)  (cytosol)
   Genes: 6666666.58943.peg.1020 or 6666666.58943.peg.760

91. fatty-acid--CoA ligase (hexadecanoate) (FACOAL160), EC 6.2.1.3
   ATP + CoA + Hexadecanoate (n-C16:0) <=> AMP + Palmitoyl-CoA (n-C16:0CoA) + Diphosphate  (cytosol)
   Genes: 6666666.58943.peg.1020 or 6666666.58943.peg.760

92. Fatty-Acid- Coenzyme A Ligase (Hexadecenoate) (FACOAL161)
   ATP + CoA + Hexadecenoate (n-C16:1) <=> AMP + Hexadecenoyl-CoA (n-C16:1CoA) + Diphosphate  (cytosol)
   Genes: 6666666.58943.peg.1020 or 6666666.58943.peg.760

93. fatty-acid--CoA ligase (octadecanoate) (FACOAL180), EC 6.2.1.3
   ATP + CoA + octadecanoate (n-C18:0) <=> AMP + Diphosphate + Stearoyl-CoA (n-C18:0CoA)  (cytosol)
   Genes: 6666666.58943.peg.1020 or 6666666.58943.peg.760

94. fatty-acid--CoA ligase (octadecenoate) (FACOAL181)
   ATP + CoA + octadecenoate (n-C18:1) <=> AMP + Octadecenoyl-CoA (n-C18:1CoA) + Diphosphate  (cytosol)
   Genes: 6666666.58943.peg.1020 or 6666666.58943.peg.760

95. fatty-acid--CoA ligase (ANTEISO15) (FACOALAI15)
   ATP + CoA + Fatty acid (Anteiso-C15:0) <=> fa4coa,Anteiso-C15:0 CoA Anteisopentadecanoyl-CoA + AMP + Diphosphate  (cytosol)
   Genes: 6666666.58943.peg.1020 or 6666666.58943.peg.760

96. fatty-acid--CoA ligase (ANTEISO17) (FACOALAI17)
   ATP + CoA + Fatty acid (Anteiso-C17:0) <=> fa12coa,Anteiso-C17:0 CoA Anteisoheptadecanoyl-CoA + AMP + Diphosphate  (cytosol)
   Genes: 6666666.58943.peg.1020 or 6666666.58943.peg.760

97. fatty-acid--CoA ligase (ISO14) (FACOALI14)
   ATP + CoA + Fatty acid (Iso-C14:0) <=> AMP + fa1coa,Iso-C14:0 CoA Isotetradecanoyl-CoA + Diphosphate  (cytosol)
   Genes: 6666666.58943.peg.1020 or 6666666.58943.peg.760

98. fatty-acid--CoA ligase (ISO15) (FACOALI15)
   ATP + CoA + Fatty acid (Iso-C15:0) <=> AMP + fa3coa,Iso-C15:0 CoA Isopentadecanoyl-CoA + Diphosphate  (cytosol)
   Genes: 6666666.58943.peg.1020 or 6666666.58943.peg.760

99. fatty-acid--CoA ligase (ISO16) (FACOALI16)
   ATP + CoA + Fatty acid (iso-C16:0) <=> AMP + fa6coa,Iso-C16:0 CoA Isohexadecanoyl-CoA + Diphosphate  (cytosol)
   Genes: 6666666.58943.peg.1020 or 6666666.58943.peg.760

100. fatty-acid--CoA ligase (ISO17) (FACOALI17)
   ATP + CoA + Fatty acid (Iso-C17:0) <=> AMP + fa11coa, Iso-C17:0 CoA Isoheptadecanoyl-CoA + Diphosphate  (cytosol)
   Genes: 6666666.58943.peg.1020 or 6666666.58943.peg.760

101. 3-hydroxyacyl-CoA dehydrogenase (acetoacetyl-CoA) (HACD1), EC 1.1.1.35
   Acetoacetyl-CoA + H+ + NADH <=> (S)-3-hydroxybutanoyl-CoA(4-) + NAD+  (cytosol)
   Genes: 6666666.58943.peg.386 or 6666666.58943.peg.160

102. 3-hydroxyacyl-CoA dehydratase (3-hydroxybutanoyl-CoA) (ECOAH1), EC 4.2.1.150, 4.2.1.17, 4.2.1.55
   (S)-3-hydroxybutanoyl-CoA(4-) <=> crotonoyl-CoA(4-) + H2O  (cytosol)
   Genes: 6666666.58943.peg.386 or 6666666.58943.peg.160

103. 3-hydroxyacyl-CoA dehydrogenase (3-oxohexanoyl-CoA) (HACD2), EC 1.1.1.211, 1.1.1.35
   3-Oxohexanoyl-CoA + H+ + NADH <=> (S)-3-Hydroxyhexanoyl-CoA + NAD+  (cytosol)
   Genes: 6666666.58943.peg.386 or 6666666.58943.peg.160

104. 3-hydroxyacyl-CoA dehydratase (3-hydroxyhexanoyl-CoA) (ECOAH2), EC 4.2.1.17, 4.2.1.74
   (S)-3-Hydroxyhexanoyl-CoA <=> H2O + trans-Hex-2-enoyl-CoA  (cytosol)
   Genes: 6666666.58943.peg.386 or 6666666.58943.peg.160

105. 3-hydroxyacyl-CoA dehydrogenase (3-oxooctanoyl-CoA) (HACD3), EC 1.1.1.211, 1.1.1.35
   3-Oxooctanoyl-CoA + H+ + NADH <=> (S)-3-Hydroxyoctanoyl-CoA + NAD+  (cytosol)
   Genes: 6666666.58943.peg.386 or 6666666.58943.peg.160

106. 3-hydroxyacyl-CoA dehydratase (3-hydroxyoctanoyl-CoA) (ECOAH3), EC 4.2.1.17, 4.2.1.74
   (S)-3-Hydroxyoctanoyl-CoA <=> H2O + trans-Oct-2-enoyl-CoA  (cytosol)
   Genes: 6666666.58943.peg.386 or 6666666.58943.peg.160

107. 3-hydroxyacyl-CoA dehydrogenase (3-oxodecanoyl-CoA) (HACD4), EC 1.1.1.211, 1.1.1.35
   3-Oxodecanoyl-CoA + H+ + NADH <=> (S)-3-Hydroxydecanoyl-CoA + NAD+  (cytosol)
   Genes: 6666666.58943.peg.386 or 6666666.58943.peg.160

108. 3-hydroxyacyl-CoA dehydratase (3-hydroxydecanoyl-CoA) (ECOAH4), EC 4.2.1.17, 4.2.1.74
   (S)-3-Hydroxydecanoyl-CoA <=> trans-Dec-2-enoyl-CoA + H2O  (cytosol)
   Genes: 6666666.58943.peg.386 or 6666666.58943.peg.160

109. 3-hydroxyacyl-CoA dehydrogenase (3-oxododecanoyl-CoA) (HACD5), EC 1.1.1.211, 1.1.1.35
   3-Oxododecanoyl-CoA + H+ + NADH <=> (S)-3-Hydroxydodecanoyl-CoA + NAD+  (cytosol)
   Genes: 6666666.58943.peg.386 or 6666666.58943.peg.160

110. 3-hydroxyacyl-CoA dehydratase (3-hydroxydodecanoyl-CoA) (ECOAH5), EC 4.2.1.17, 4.2.1.74
   (S)-3-Hydroxydodecanoyl-CoA <=> trans-Dodec-2-enoyl-CoA + H2O  (cytosol)
   Genes: 6666666.58943.peg.386 or 6666666.58943.peg.160

111. 3-hydroxyacyl-CoA dehydrogenase (3-oxotetradecanoyl-CoA) (HACD6), EC 1.1.1.211, 1.1.1.35
   3-Oxotetradecanoyl-CoA + H+ + NADH <=> (S)-3-Hydroxytetradecanoyl-CoA + NAD+  (cytosol)
   Genes: 6666666.58943.peg.386 or 6666666.58943.peg.160

112. 3-hydroxyacyl-CoA dehydratase (3-hydroxytetradecanoyl-CoA) (ECOAH6), EC 4.2.1.17, 4.2.1.74
   (S)-3-Hydroxytetradecanoyl-CoA <=> H2O + trans-Tetradec-2-enoyl-CoA  (cytosol)
   Genes: 6666666.58943.peg.386 or 6666666.58943.peg.160

113. 3-hydroxyacyl-CoA dehydrogenase (3-oxohexadecanoyl-CoA) (HACD7), EC 1.1.1.211, 1.1.1.35
   3-oxopalmitoyl-CoA(4-) + H+ + NADH <=> (S)-3-Hydroxyhexadecanoyl-CoA + NAD+  (cytosol)
   Genes: 6666666.58943.peg.386 or 6666666.58943.peg.160

114. 3-hydroxyacyl-CoA dehydratase (3-hydroxyhexadecanoyl-CoA) (ECOAH7), EC 4.2.1.17, 4.2.1.74
   (S)-3-Hydroxyhexadecanoyl-CoA <=> H2O + trans-Hexadec-2-enoyl-CoA  (cytosol)
   Genes: 6666666.58943.peg.386 or 6666666.58943.peg.160

115. 3-hydroxyadipyl-CoA dehydrogenase (NADH) (HADPCOADH3), EC 1.1.1.157, 1.1.1.35
   (3S)-3-Hydroxyadipyl-CoA + NAD+ => H+ + NADH + 3-Oxoadipyl-CoA  (cytosol)
   Genes: 6666666.58943.peg.386 or 6666666.58943.peg.160

116. beta-ketoacyl-ACP synthase (KAS14), EC 2.3.1.-, 2.3.1.179, 2.3.1.180
   Acetyl-ACP + H+ + Malonyl-[acyl-carrier protein] => acyl carrier protein + Acetoacetyl-ACP + CO2  (cytosol)
   Genes: (6666666.58943.peg.1693 and 6666666.58943.peg.1689) or 6666666.58943.peg.397

117. 3-oxoacyl-[acyl-carrier-protein] reductase (n-C4:0) (3OAR40), EC 1.1.1.100
   Acetoacetyl-ACP + H+ + NADPH <=> (3R)-3-Hydroxyacyl-[acyl-carrier protein] + NADP+  (cytosol)
   Genes: 6666666.58943.peg.1691 or 6666666.58943.peg.745 or 6666666.58943.peg.316 or 6666666.58943.peg.3221

118. 3-hydroxyacyl-[acyl-carrier-protein] dehydratase (n-C4:0) (3HAD40), EC 4.2.1.58
   (3R)-3-Hydroxyacyl-[acyl-carrier protein] => But-2-enoyl-[acyl-carrier protein] + H2O  (cytosol)
   Genes: 6666666.58943.peg.2744 or 6666666.58943.peg.1819

119. enoyl-[acyl-carrier-protein] reductase (NADH) (n-C4:0) (EAR40x), EC 2.3.1.-
   But-2-enoyl-[acyl-carrier protein] + H+ + NADH => Butyryl-ACP (n-C4:0ACP) + NAD+  (cytosol)
   Genes: 6666666.58943.peg.1195

120. 3-oxoacyl-[acyl-carrier-protein] synthase (n-C6:0) (3OAS60), EC 2.3.1.86
   Butyryl-ACP (n-C4:0ACP) + H+ + Malonyl-[acyl-carrier protein] => 3-Oxohexanoyl-[acyl-carrier protein] + acyl carrier protein + CO2  (cytosol)
   Genes: (6666666.58943.peg.1693 and 6666666.58943.peg.1689) or 6666666.58943.peg.397

121. 3-oxoacyl-[acyl-carrier-protein] reductase (n-C6:0) (3OAR60), EC 1.1.1.100, 2.3.1.-, 2.3.1.85
   3-Oxohexanoyl-[acyl-carrier protein] + H+ + NADPH <=> (R)-3-Hydroxyhexanoyl-[acyl-carrier protein] + NADP+  (cytosol)
   Genes: 6666666.58943.peg.1691 or 6666666.58943.peg.745 or 6666666.58943.peg.316 or 6666666.58943.peg.3221

122. 3-hydroxyacyl-[acyl-carrier-protein] dehydratase (n-C6:0) (3HAD60), EC 2.3.1.-, 2.3.1.85, 2.3.1.86
   (R)-3-Hydroxyhexanoyl-[acyl-carrier protein] => H2O + trans-Hex-2-enoyl-[acyl-carrier protein]  (cytosol)
   Genes: 6666666.58943.peg.2744 or 6666666.58943.peg.1819

123. enoyl-[acyl-carrier-protein] reductase (NADH) (n-C6:0) (EAR60x), EC 2.3.1.-
   H+ + NADH + trans-Hex-2-enoyl-[acyl-carrier protein] => Hexanoyl-ACP (n-C6:0ACP) + NAD+  (cytosol)
   Genes: 6666666.58943.peg.1195

124. 3-oxoacyl-[acyl-carrier-protein] synthase (n-C8:0) (3OAS80), EC 2.3.1.86
   H+ + Hexanoyl-ACP (n-C6:0ACP) + Malonyl-[acyl-carrier protein] => 3-Oxooctanoyl-[acyl-carrier protein] + acyl carrier protein + CO2  (cytosol)
   Genes: (6666666.58943.peg.1693 and 6666666.58943.peg.1689) or 6666666.58943.peg.397

125. 3-oxoacyl-[acyl-carrier-protein] reductase (n-C8:0) (3OAR80), EC 1.1.1.100, 2.3.1.-, 2.3.1.85
   3-Oxooctanoyl-[acyl-carrier protein] + H+ + NADPH <=> (R)-3-Hydroxyoctanoyl-[acyl-carrier protein] + NADP+  (cytosol)
   Genes: 6666666.58943.peg.1691 or 6666666.58943.peg.745 or 6666666.58943.peg.316 or 6666666.58943.peg.3221

126. 3-hydroxyacyl-[acyl-carrier-protein] dehydratase (n-C8:0) (3HAD80), EC 2.3.1.-, 2.3.1.85, 2.3.1.86
   (R)-3-Hydroxyoctanoyl-[acyl-carrier protein] => H2O + trans-Oct-2-enoyl-[acyl-carrier protein]  (cytosol)
   Genes: 6666666.58943.peg.1819 or 6666666.58943.peg.2744

127. enoyl-[acyl-carrier-protein] reductase (NADH) (n-C8:0) (EAR80x), EC 2.3.1.-
   H+ + NADH + trans-Oct-2-enoyl-[acyl-carrier protein] => NAD+ + Octanoyl-ACP (n-C8:0ACP)  (cytosol)
   Genes: 6666666.58943.peg.1195

128. 3-oxoacyl-[acyl-carrier-protein] synthase (n-C10:0) (3OAS100), EC 2.3.1.86
   H+ + Malonyl-[acyl-carrier protein] + Octanoyl-ACP (n-C8:0ACP) => 3-Oxodecanoyl-[acyl-carrier protein] + acyl carrier protein + CO2  (cytosol)
   Genes: (6666666.58943.peg.1693 and 6666666.58943.peg.1689) or 6666666.58943.peg.397

129. 3-oxoacyl-[acyl-carrier-protein] reductase (n-C10:0) (3OAR100), EC 1.1.1.100, 2.3.1.-, 2.3.1.85
   3-Oxodecanoyl-[acyl-carrier protein] + H+ + NADPH <=> (R)-3-Hydroxydecanoyl-[acyl-carrier protein] + NADP+  (cytosol)
   Genes: 6666666.58943.peg.1691 or 6666666.58943.peg.745 or 6666666.58943.peg.316 or 6666666.58943.peg.3221

130. 3-hydroxyacyl-[acyl-carrier-protein] dehydratase (n-C10:0) (3HAD100), EC 2.3.1.-, 2.3.1.85, 2.3.1.86
   (R)-3-Hydroxydecanoyl-[acyl-carrier protein] => H2O + trans-Dec-2-enoyl-[acyl-carrier protein]  (cytosol)
   Genes: 6666666.58943.peg.1819 or 6666666.58943.peg.2744

131. enoyl-[acyl-carrier-protein] reductase (NADH) (n-C10:0) (EAR100x), EC 2.3.1.-
   H+ + NADH + trans-Dec-2-enoyl-[acyl-carrier protein] => Decanoyl-ACP (n-C10:0ACP) + NAD+  (cytosol)
   Genes: 6666666.58943.peg.1195

132. 3-oxoacyl-[acyl-carrier-protein] synthase (n-C12:0) (3OAS120), EC 2.3.1.86
   Decanoyl-ACP (n-C10:0ACP) + H+ + Malonyl-[acyl-carrier protein] => 3-Oxododecanoyl-[acyl-carrier protein] + acyl carrier protein + CO2  (cytosol)
   Genes: (6666666.58943.peg.1693 and 6666666.58943.peg.1689) or 6666666.58943.peg.397

133. 3-oxoacyl-[acyl-carrier-protein] reductase (n-C12:0) (3OAR120), EC 1.1.1.100, 2.3.1.-, 2.3.1.85
   3-Oxododecanoyl-[acyl-carrier protein] + H+ + NADPH <=> (R)-3-Hydroxydodecanoyl-[acyl-carrier protein] + NADP+  (cytosol)
   Genes: 6666666.58943.peg.1691 or 6666666.58943.peg.745 or 6666666.58943.peg.316 or 6666666.58943.peg.3221

134. 3-hydroxyacyl-[acyl-carrier-protein] dehydratase (n-C12:0) (3HAD120), EC 2.3.1.-, 2.3.1.85, 2.3.1.86
   (R)-3-Hydroxydodecanoyl-[acyl-carrier protein] => H2O + trans-Dodec-2-enoyl-[acyl-carrier protein]  (cytosol)
   Genes: 6666666.58943.peg.2744 or 6666666.58943.peg.1819

135. enoyl-[acyl-carrier-protein] reductase (NADH) (n-C12:0) (EAR120x), EC 2.3.1.-
   H+ + NADH + trans-Dodec-2-enoyl-[acyl-carrier protein] => Dodecanoyl-ACP (n-C12:0ACP) + NAD+  (cytosol)
   Genes: 6666666.58943.peg.1195